Pathway: Biosynthesis of secondary metabolites - Gemmatirosa kalamazoonensis (part 3 of 3)
KEGG pathway gba01110
Organism: Gemmatirosa kalamazoonensis (Prokaryotes > Bacteria > Gemmatimonadota > Gemmatirosa)
Genes are placed on KEGG's reference pathway by orthology. The organism may not use every step.

Further reactions
- sn-Glycerol 3-phosphate <=> Glycerone phosphate. sn-Glycerol 3-phosphate + NAD+ <=> Glycerone phosphate + NADH + H+ (R00842, EC 1.1.1.94). Catalysed by glycerol-3-phosphate dehydrogenase (NAD(P)+): J421_3237.
- sn-Glycerol 3-phosphate <=> Glycerone phosphate. sn-Glycerol 3-phosphate + NADP+ <=> Glycerone phosphate + NADPH + H+ (R00844, EC 1.1.1.94). Catalysed by glycerol-3-phosphate dehydrogenase (NAD(P)+): J421_3237.
- sn-Glycerol 3-phosphate <=> Glycerone phosphate. sn-Glycerol 3-phosphate + FAD <=> Glycerone phosphate + FADH2 (R00848, EC 1.1.5.3). Catalysed by glycerol-3-phosphate dehydrogenase: J421_4546.
- sn-Glycerol 3-phosphate <=> 1-Acyl-sn-glycerol 3-phosphate. Acyl phosphate + sn-Glycerol 3-phosphate <=> 1-Acyl-sn-glycerol 3-phosphate + Orthophosphate (R12241, EC 2.3.1.275). Catalysed by acyl phosphate:glycerol-3-phosphate acyltransferase: J421_3236.
- D-Ribulose 5-phosphate <=> D-Xylulose 5-phosphate (R01529, EC 5.1.3.1). Catalysed by ribulose-phosphate 3-epimerase: J421_2563.
- 2-Polyprenyl-6-methoxy-1,4-benzoquinone <=> 2-Polyprenyl-3-methyl-6-methoxy-1,4-benzoquinone. 2-Polyprenyl-6-methoxy-1,4-benzoquinone + S-Adenosyl-L-methionine <=> 2-Polyprenyl-3-methyl-6-methoxy-1,4-benzoquinone + S-Adenosyl-L-homocysteine (R08774). Catalysed by demethylmenaquinone methyltransferase / 2-methoxy-6-polyprenyl-1,4-benzoquinol methylase: J421_3907.
- D-Fructose 6-phosphate <=> D-Fructose 1,6-bisphosphate. ATP + D-Fructose 6-phosphate <=> ADP + D-Fructose 1,6-bisphosphate (R00756, EC 2.7.1.11). Catalysed by ATP-dependent phosphofructokinase / diphosphate-dependent phosphofructokinase: J421_4435.
- D-Fructose 1,6-bisphosphate <=> Glycerone phosphate + D-Glyceraldehyde 3-phosphate (R01068, EC 4.1.2.13). Catalysed by fructose-bisphosphate aldolase, class II: J421_2874.
- D-Glyceraldehyde 3-phosphate <=> Glycerone phosphate (R01015, EC 5.3.1.1). Catalysed by triosephosphate isomerase (TIM): J421_3308.
- D-Glyceraldehyde 3-phosphate <=> 3-Phospho-D-glyceroyl phosphate. D-Glyceraldehyde 3-phosphate + Orthophosphate + NAD+ <=> 3-Phospho-D-glyceroyl phosphate + NADH + H+ (R01061, EC 1.2.1.12). Catalysed by glyceraldehyde 3-phosphate dehydrogenase (phosphorylating): J421_3310.
- D-Glyceraldehyde 3-phosphate + D-Fructose 6-phosphate <=> D-Erythrose 4-phosphate + D-Xylulose 5-phosphate. D-Fructose 6-phosphate + D-Glyceraldehyde 3-phosphate <=> D-Erythrose 4-phosphate + D-Xylulose 5-phosphate (R01067, EC 2.2.1.1). Catalysed by transketolase: J421_1532.
- D-Glyceraldehyde 3-phosphate + Sedoheptulose 7-phosphate <=> D-Xylulose 5-phosphate + D-Ribose 5-phosphate. Sedoheptulose 7-phosphate + D-Glyceraldehyde 3-phosphate <=> D-Ribose 5-phosphate + D-Xylulose 5-phosphate (R01641, EC 2.2.1.1). Catalysed by transketolase: J421_1532.
- D-Ribose 5-phosphate <=> 5-Phospho-alpha-D-ribose 1-diphosphate. ATP + D-Ribose 5-phosphate <=> AMP + 5-Phospho-alpha-D-ribose 1-diphosphate (R01049, EC 2.7.6.1). Catalysed by ribose-phosphate pyrophosphokinase: J421_2967.
- D-Ribose 5-phosphate <=> D-Ribulose 5-phosphate (R01056, EC 5.3.1.6). Catalysed by ribose 5-phosphate isomerase A: J421_1404.
- D-Glyceraldehyde 3-phosphate + Sedoheptulose 7-phosphate <=> D-Erythrose 4-phosphate + D-Fructose 6-phosphate. Sedoheptulose 7-phosphate + D-Glyceraldehyde 3-phosphate <=> D-Erythrose 4-phosphate + D-Fructose 6-phosphate (R08575, EC 2.2.1.2). Catalysed by transaldolase: J421_2867, J421_3370, J421_5675.
- D-Fructose 6-phosphate <=> D-Fructose 1,6-bisphosphate. D-Fructose 1,6-bisphosphate + H2O <=> D-Fructose 6-phosphate + Orthophosphate (R00762, EC 3.1.3.11). Catalysed by fructose-1,6-bisphosphatase I: J421_3106.
- D-Fructose 6-phosphate <=> D-Fructose 1,6-bisphosphate. Diphosphate + D-Fructose 6-phosphate <=> Orthophosphate + D-Fructose 1,6-bisphosphate (R00764, EC 2.7.1.90). Catalysed by ATP-dependent phosphofructokinase / diphosphate-dependent phosphofructokinase: J421_4435.
- 2-Oxoadipate <=> Glutaryl-CoA. 2-Oxoadipate + CoA + NAD+ <=> Glutaryl-CoA + CO2 + NADH + H+ (R01933, EC 1.2.1.-). Catalysed by dihydrolipoyl dehydrogenase: J421_2383, J421_2662; 2-oxoglutarate dehydrogenase E2 component (dihydrolipoamide succinyltransferase): J421_2389.
- Glutaryl-CoA <=> Crotonoyl-CoA. Glutaryl-CoA + Electron-transferring flavoprotein <=> Crotonoyl-CoA + Reduced electron-transferring flavoprotein + CO2 (R02488, EC 1.3.8.6). Catalysed by glutaryl-CoA dehydrogenase: J421_3934.
- Deacetylcephalosporin C <=> Cephalosporin C. Cephalosporin C + H2O <=> Deacetylcephalosporin C + Acetate (R03062, EC 3.1.1.41). Catalysed by cephalosporin-C deacetylase: J421_6187.
- Indole <=> L-Tryptophan. L-Serine + Indole <=> L-Tryptophan + H2O (R00674, EC 4.2.1.20). Catalysed by tryptophan synthase alpha chain: J421_3362; tryptophan synthase beta chain: J421_3363.
- S-Adenosyl-L-methionine <=> S-Adenosylmethioninamine. S-Adenosyl-L-methionine + H+ <=> S-Adenosylmethioninamine + CO2 (R00178, EC 4.1.1.50). Catalysed by S-adenosylmethionine decarboxylase: J421_4204, J421_5546.
- L-Arginine <=> Urea + L-Ornithine. L-Arginine + H2O <=> L-Ornithine + Urea (R00551, EC 3.5.3.1). Catalysed by arginase: J421_1000, J421_1012.
- L-Arginine <=> Agmatine. L-Arginine <=> Agmatine + CO2 (R00566, EC 4.1.1.19). Catalysed by arginine decarboxylase: J421_3647.
- Agmatine <=> N-Carbamoylputrescine. Agmatine + H2O <=> N-Carbamoylputrescine + Ammonia (R01416, EC 3.5.3.12). Catalysed by agmatine deiminase: J421_4236.
- Propanoyl-CoA <=> (S)-Methylmalonyl-CoA. ATP + Propanoyl-CoA + HCO3- <=> ADP + Orthophosphate + (S)-Methylmalonyl-CoA (R01859, EC 6.4.1.3). Catalysed by propionyl-CoA carboxylase beta subunit: J421_3418.
- Prephenate <=> 3-(4-Hydroxyphenyl)pyruvate. Prephenate + NAD+ <=> 3-(4-Hydroxyphenyl)pyruvate + CO2 + NADH + H+ (R01728, EC 1.3.1.12). Catalysed by chorismate mutase / prephenate dehydrogenase: J421_2534.
- Isocitrate <=> 2-Oxoglutarate. Isocitrate + NAD+ <=> 2-Oxoglutarate + CO2 + NADH + H+ (R00709, EC 1.1.1.41). Catalysed by isocitrate dehydrogenase (NAD+): J421_3937.
- D-Glucose 1-phosphate <=> alpha-D-Glucose 6-phosphate (R00959, EC 5.4.2.2). Catalysed by phosphoglucomutase: J421_4081; phosphomannomutase / phosphoglucomutase: J421_3281.
- alpha-D-Glucose 6-phosphate <=> beta-D-Glucose 6-phosphate (R02739, EC 5.1.3.15, 5.3.1.9). Catalysed by glucose-6-phosphate 1-epimerase: J421_1018; glucose-6-phosphate isomerase: J421_2873.
- beta-D-Glucose 6-phosphate <=> D-Glucono-1,5-lactone 6-phosphate. beta-D-Glucose 6-phosphate + NADP+ <=> D-Glucono-1,5-lactone 6-phosphate + NADPH + H+ (R02736, EC 1.1.1.363, 1.1.1.49). Catalysed by glucose-6-phosphate 1-dehydrogenase: J421_0758.
- D-Glucono-1,5-lactone 6-phosphate <=> 6-Phospho-D-gluconate. D-Glucono-1,5-lactone 6-phosphate + H2O <=> 6-Phospho-D-gluconate (R02035, EC 3.1.1.31). Catalysed by 6-phosphogluconolactonase: J421_0759; 6-phosphogluconolactonase: J421_4302.
- 6-Phospho-D-gluconate <=> D-Ribulose 5-phosphate. 6-Phospho-D-gluconate + NADP+ <=> D-Ribulose 5-phosphate + CO2 + NADPH + H+ (R01528, EC 1.1.1.44). Catalysed by 6-phosphogluconate dehydrogenase: J421_0757.
- 6-Phospho-D-gluconate <=> D-Ribulose 5-phosphate. 6-Phospho-D-gluconate + NAD+ <=> D-Ribulose 5-phosphate + CO2 + NADH + H+ (R10221, EC 1.1.1.343). Catalysed by 6-phosphogluconate dehydrogenase: J421_0757.
- beta-D-Glucose 6-phosphate <=> D-Glucono-1,5-lactone 6-phosphate. beta-D-Glucose 6-phosphate + NAD+ <=> D-Glucono-1,5-lactone 6-phosphate + NADH + H+ (R10907, EC 1.1.1.363). Catalysed by glucose-6-phosphate 1-dehydrogenase: J421_0758.
- alpha-D-Glucose 6-phosphate <=> beta-D-Fructose 6-phosphate (R02740, EC 5.3.1.9). Catalysed by glucose-6-phosphate isomerase: J421_2873.
- alpha-D-Glucose 6-phosphate <=> D-Fructose 6-phosphate (R13199, EC 5.3.1.9). Catalysed by glucose-6-phosphate isomerase: J421_2873.
- D-Glucose 1-phosphate <=> D-Glucose 6-phosphate (R08639, EC 5.4.2.2). Catalysed by phosphoglucomutase: J421_4081; phosphomannomutase / phosphoglucomutase: J421_3281.
- D-Glucose 6-phosphate <=> D-Glucose. ATP + D-Glucose <=> ADP + D-Glucose 6-phosphate (R00299, EC 2.7.1.2). Catalysed by glucokinase: J421_3753.
- D-Glucono-1,5-lactone <=> D-Gluconic acid. D-Glucono-1,5-lactone + H2O <=> D-Gluconic acid (R01519, EC 3.1.1.17). Catalysed by gluconolactonase: J421_1876, J421_4303, J421_5396.
- D-Gluconic acid <=> 6-Phospho-D-gluconate. ATP + D-Gluconic acid <=> ADP + 6-Phospho-D-gluconate (R01737, EC 2.7.1.12). Catalysed by gluconokinase: J421_1373.
- D-Glucose <=> D-Glucono-1,5-lactone. D-Glucose + Ubiquinone <=> D-Glucono-1,5-lactone + Ubiquinol (R06620, EC 1.1.5.2). Catalysed by quinoprotein glucose dehydrogenase: J421_0882, J421_1232, J421_2233.
- D-Glucose 6-phosphate <=> D-Fructose 6-phosphate (R00771, EC 5.3.1.9). Catalysed by glucose-6-phosphate isomerase: J421_2873.
- D-Glucose 6-phosphate <=> 1D-myo-Inositol 3-phosphate (R07324, EC 5.5.1.4). Catalysed by myo-inositol-1-phosphate synthase: J421_3601, J421_5640.
- 1D-myo-Inositol 3-phosphate <=> myo-Inositol. 1D-myo-Inositol 3-phosphate + H2O <=> myo-Inositol + Orthophosphate (R01187, EC 3.1.3.25). Catalysed by myo-inositol-1(or 4)-monophosphatase: J421_2798.
- Starch <=> D-Glucose 1-phosphate. Starch + Orthophosphate <=> Amylose + D-Glucose 1-phosphate (R02111, EC 2.4.1.1). Catalysed by glycogen phosphorylase: J421_3809; 4-alpha-glucanotransferase: J421_3811.
- Starch <=> Maltose + Dextrin. Starch <=> Dextrin + Maltose (R02112, EC 3.2.1.1). Catalysed by alpha-amylase: J421_4127, J421_4128; maltose alpha-D-glucosyltransferase / alpha-amylase: J421_3815, J421_5539, J421_6118.
- Maltodextrin <=> Maltose. Maltodextrin + H2O <=> Maltose (R11262, EC 3.2.1.1). Catalysed by alpha-amylase: J421_4127, J421_4128; maltose alpha-D-glucosyltransferase / alpha-amylase: J421_3815, J421_5539, J421_6118.
- alpha,alpha-Trehalose <=> D-Glucose. alpha,alpha-Trehalose + H2O <=> 2 D-Glucose (R00010, EC 3.2.1.28). Catalysed by alpha,alpha-trehalase: J421_6252.
- L-Homoserine <=> O-Succinyl-L-homoserine. Succinyl-CoA + L-Homoserine <=> CoA + O-Succinyl-L-homoserine (R01777, EC 2.3.1.46). Catalysed by homoserine O-acetyltransferase/O-succinyltransferase: J421_2025, J421_4947, J421_5779.
- O-Succinyl-L-homoserine <=> Succinate + L-Cystathionine. O-Succinyl-L-homoserine + L-Cysteine <=> L-Cystathionine + Succinate (R03260, EC 2.5.1.48). Catalysed by cystathionine gamma-synthase: J421_0432, J421_4948.
- Succinate <=> Succinyl-CoA. ATP + Succinate + CoA <=> ADP + Orthophosphate + Succinyl-CoA (R00405, EC 6.2.1.5). Catalysed by succinyl-CoA synthetase alpha subunit: J421_3278; succinyl-CoA synthetase beta subunit: J421_3279.
- Succinate <=> Fumarate. Quinone + Succinate <=> Hydroquinone + Fumarate (R02164, EC 1.3.5.1). Catalysed by succinate dehydrogenase flavoprotein subunit: J421_3299, J421_4979; succinate dehydrogenase iron-sulfur subunit: J421_3298, J421_4982; succinate dehydrogenase cytochrome b subunit: J421_3300.
- L-Threonine <=> Glycine. L-Threonine <=> Glycine + Acetaldehyde (R00751, EC 4.1.2.48). Catalysed by threonine aldolase: J421_2880.
- L-Threonine <=> 2-Oxobutanoate. L-Threonine <=> 2-Oxobutanoate + Ammonia (R00996, EC 4.3.1.19). Catalysed by threonine dehydratase: J421_4143, J421_4290, J421_4692, J421_4745, J421_6137.
- Penicillin <=> 6-Aminopenicillanate. Penicillin + H2O <=> Carboxylate + 6-Aminopenicillanate (R02170, EC 3.5.1.11). Catalysed by penicillin G amidase: J421_1579, J421_2868.
- Fe-coproporphyrin III <=> Coproporphyrin III. Fe-coproporphyrin III + 2 H+ <=> Coproporphyrin III + Fe2+ (R11329, EC 4.99.1.9). Catalysed by protoporphyrin/coproporphyrin ferrochelatase: J421_4277.
- Aminofructose 6-phosphate <=> Iminoerythrose 4-phosphate. Aminofructose 6-phosphate + D-Ribose 5-phosphate <=> Iminoerythrose 4-phosphate + Sedoheptulose 7-phosphate (R06590, EC 2.2.1.1). Catalysed by transketolase: J421_1532.
- Cadaverine <=> 5-Aminopentanal. Cadaverine + H2O + Oxygen <=> 5-Aminopentanal + Ammonia + Hydrogen peroxide (R06740, EC 1.4.3.21). Catalysed by primary-amine oxidase: J421_1449.
- AMP <=> ADP. ATP + AMP <=> 2 ADP (R00127, EC 2.7.4.3). Catalysed by adenylate kinase: J421_2795.
- IMP <=> 1-(5'-Phosphoribosyl)-5-formamido-4-imidazolecarboxamide. IMP + H2O <=> 1-(5'-Phosphoribosyl)-5-formamido-4-imidazolecarboxamide (R01127, EC 3.5.4.10). Catalysed by phosphoribosylaminoimidazolecarboxamide formyltransferase / IMP cyclohydrolase: J421_2989.
- IMP <=> Xanthosine 5'-phosphate. IMP + NAD+ + H2O <=> Xanthosine 5'-phosphate + NADH + H+ (R01130, EC 1.1.1.205). Catalysed by IMP dehydrogenase: J421_3918.
- Xanthosine 5'-phosphate <=> Xanthine. Xanthosine 5'-phosphate + Diphosphate <=> Xanthine + 5-Phospho-alpha-D-ribose 1-diphosphate (R02142, EC 2.4.2.8). Catalysed by hypoxanthine phosphoribosyltransferase: J421_3041.
- Xanthosine 5'-phosphate <=> Xanthosine. Xanthosine 5'-phosphate + H2O <=> Xanthosine + Orthophosphate (R02719, EC 3.1.3.5). Catalysed by 5'-nucleotidase: J421_3838; 5'/3'-nucleotidase: J421_3239.
- Xanthosine <=> Xanthine. Xanthosine + Orthophosphate <=> Xanthine + alpha-D-Ribose 1-phosphate (R02297, EC 2.4.2.1). Catalysed by purine-nucleoside phosphorylase: J421_3835.
- L-Asparagine <=> L-Aspartate. L-Asparagine + H2O <=> L-Aspartate + Ammonia (R00485, EC 3.5.1.1). Catalysed by L-asparaginase: J421_3517, J421_6110.
- Sulfate <=> Adenylyl sulfate. ATP + Sulfate <=> Diphosphate + Adenylyl sulfate (R00529, EC 2.7.7.4). Catalysed by bifunctional enzyme CysN/CysC: J421_6045; sulfate adenylyltransferase subunit 2: J421_6048.
- L-Asparagine <=> L-Aspartate. ATP + L-Aspartate + L-Glutamine + H2O <=> AMP + Diphosphate + L-Asparagine + L-Glutamate (R00578, EC 6.3.5.4). Catalysed by asparagine synthase (glutamine-hydrolysing): J421_0871, J421_0874, J421_3504, J421_4023.
- N-Acetylornithine <=> L-Ornithine. N-Acetylornithine + H2O <=> Acetate + L-Ornithine (R00669, EC 3.5.1.16). Catalysed by acetylornithine deacetylase: J421_2374, J421_3428.
- (S)-Lactate <=> Pyruvate. (S)-Lactate + NAD+ <=> Pyruvate + NADH + H+ (R00703, EC 1.1.1.27). Catalysed by L-lactate dehydrogenase: J421_0656.
- Ethanol <=> Acetaldehyde. Ethanol + NADP+ <=> Acetaldehyde + NADPH + H+ (R00746, EC 1.1.1.2). Catalysed by alcohol dehydrogenase (NADP+): J421_2277.
- Ethanol <=> Acetaldehyde. Ethanol + NAD+ <=> Acetaldehyde + NADH + H+ (R00754, EC 1.1.1.1). Catalysed by alcohol dehydrogenase, propanol-preferring: J421_4034.
- 5-Phosphoribosylamine <=> 5-Phospho-alpha-D-ribose 1-diphosphate. 5-Phosphoribosylamine + Diphosphate + L-Glutamate <=> L-Glutamine + 5-Phospho-alpha-D-ribose 1-diphosphate + H2O (R01072, EC 2.4.2.14). Catalysed by amidophosphoribosyltransferase: J421_3381.
- L-Leucine <=> 4-Methyl-2-oxopentanoate. L-Leucine + H2O + NAD+ <=> 4-Methyl-2-oxopentanoate + Ammonia + NADH + H+ (R01088, EC 1.4.1.9). Catalysed by leucine dehydrogenase: J421_3004.
- L-Leucine <=> 4-Methyl-2-oxopentanoate. L-Leucine + 2-Oxoglutarate <=> 4-Methyl-2-oxopentanoate + L-Glutamate (R01090, EC 2.6.1.42). Catalysed by branched-chain amino acid aminotransferase: J421_1321, J421_4802.
- Butanoyl-CoA <=> Crotonoyl-CoA. Butanoyl-CoA + FAD <=> FADH2 + Crotonoyl-CoA (R01175, EC 1.3.8.7). Catalysed by acyl-CoA dehydrogenase: J421_6131.
- alpha-D-Glucose <=> beta-D-Glucose (R01602, EC 5.1.3.3). Catalysed by aldose 1-epimerase: J421_4507, J421_4838, J421_4872.
- beta-D-Glucose <=> beta-D-Glucose 6-phosphate. ATP + beta-D-Glucose <=> ADP + beta-D-Glucose 6-phosphate (R01600, EC 2.7.1.2). Catalysed by glucokinase: J421_3753.
- beta-D-Glucose <=> beta-D-Glucose 6-phosphate. Polyphosphate + beta-D-Glucose <=> Polyphosphate + beta-D-Glucose 6-phosphate (R02187, EC 2.7.1.63). Catalysed by polyphosphate glucokinase: J421_4289.
- alpha-D-Glucose <=> alpha-D-Glucose 6-phosphate. ATP + alpha-D-Glucose <=> ADP + alpha-D-Glucose 6-phosphate (R01786, EC 2.7.1.2). Catalysed by glucokinase: J421_3753.
- (S)-3-Hydroxybutanoyl-CoA <=> Acetoacetyl-CoA. (S)-3-Hydroxybutanoyl-CoA + NAD+ <=> Acetoacetyl-CoA + NADH + H+ (R01975, EC 1.1.1.35). Catalysed by 3-hydroxyacyl-CoA dehydrogenase / enoyl-CoA hydratase / 3-hydroxybutyryl-CoA epimerase: J421_4542.
- alpha-D-Glucose <=> alpha-D-Glucose 6-phosphate. Polyphosphate + alpha-D-Glucose <=> Polyphosphate + alpha-D-Glucose 6-phosphate (R02189, EC 2.7.1.63). Catalysed by polyphosphate glucokinase: J421_4289.
- N-Acetylornithine <=> N-Acetyl-L-glutamate 5-semialdehyde. N-Acetylornithine + 2-Oxoglutarate <=> N-Acetyl-L-glutamate 5-semialdehyde + L-Glutamate (R02283, EC 2.6.1.11). Catalysed by acetylornithine/N-succinyldiaminopimelate aminotransferase: J421_1330.
- Prunasin <=> Mandelonitrile. Prunasin + H2O <=> Mandelonitrile + D-Glucose (R02558, EC 3.2.1.21). Catalysed by beta-glucosidase: J421_0563, J421_1674, J421_4911, J421_5178, J421_5880.
- Long-chain acyl-CoA <=> Long-chain alcohol. Long-chain acyl-CoA + 2 NADPH + 2 H+ <=> Long-chain alcohol + 2 NADP+ + CoA (R10104, EC 1.2.1.84). Catalysed by alcohol-forming fatty acyl-CoA reductase: J421_4295.
- Long-chain alcohol <=> Wax ester. Long-chain acyl-CoA + Long-chain alcohol <=> CoA + Wax ester (R13459, EC 2.3.1.75). Catalysed by wax synthase / diacylglycerol O-acyltransferase: J421_4297.
- (R,R)-Butane-2,3-diol <=> (R)-Acetoin. (R,R)-Butane-2,3-diol + NAD+ <=> (R)-Acetoin + NADH + H+ (R02946, EC 1.1.1.4). Catalysed by meso-butanediol dehydrogenase / (S,S)-butanediol dehydrogenase / diacetyl reductase: J421_2051.
- Prunasin <=> Amygdalin. Prunasin + D-Glucose <=> Amygdalin + H2O (R02985, EC 3.2.1.21). Catalysed by beta-glucosidase: J421_0563, J421_1674, J421_4911, J421_5178, J421_5880.
- (S)-3-Hydroxybutanoyl-CoA <=> Crotonoyl-CoA. (S)-3-Hydroxybutanoyl-CoA <=> Crotonoyl-CoA + H2O (R03026, EC 4.2.1.150, 4.2.1.17). Catalysed by short-chain-enoyl-CoA hydratase: J421_2732; 3-hydroxyacyl-CoA dehydrogenase / enoyl-CoA hydratase / 3-hydroxybutyryl-CoA epimerase: J421_4542.
- (S)-2-Methylbutanoyl-CoA <=> 2-Methylbut-2-enoyl-CoA. (S)-2-Methylbutanoyl-CoA + Acceptor <=> 2-Methylbut-2-enoyl-CoA + Reduced acceptor (R03172, EC 1.3.8.7). Catalysed by acyl-CoA dehydrogenase: J421_6131.
- (S,S)-Butane-2,3-diol <=> (S)-Acetoin. (S,S)-Butane-2,3-diol + NAD+ <=> (S)-Acetoin + NADH + H+ (R03707, EC 1.1.1.76). Catalysed by meso-butanediol dehydrogenase / (S,S)-butanediol dehydrogenase / diacetyl reductase: J421_2051.
- 5-Phosphoribosylamine <=> 5'-Phosphoribosylglycinamide. ATP + 5-Phosphoribosylamine + Glycine <=> ADP + Orthophosphate + 5'-Phosphoribosylglycinamide (R04144, EC 6.3.4.13). Catalysed by phosphoribosylamine---glycine ligase: J421_3898.
- 5'-Phosphoribosylglycinamide <=> 5'-Phosphoribosyl-N-formylglycinamide. 10-Formyltetrahydrofolate + 5'-Phosphoribosylglycinamide <=> Tetrahydrofolate + 5'-Phosphoribosyl-N-formylglycinamide (R04325, EC 2.1.2.2). Catalysed by phosphoribosylglycinamide formyltransferase 1: J421_2990.
- 5'-Phosphoribosyl-N-formylglycinamide <=> 2-(Formamido)-N1-(5'-phosphoribosyl)acetamidine. ATP + 5'-Phosphoribosyl-N-formylglycinamide + L-Glutamine + H2O <=> ADP + Orthophosphate + 2-(Formamido)-N1-(5'-phosphoribosyl)acetamidine + L-Glutamate (R04463, EC 6.3.5.3). Catalysed by phosphoribosylformylglycinamidine synthase subunit PurS: J421_3377; phosphoribosylformylglycinamidine synthase subunit PurQ / glutaminase: J421_3378; phosphoribosylformylglycinamidine synthase subunit PurL: J421_3380.
- 2-(Formamido)-N1-(5'-phosphoribosyl)acetamidine <=> Aminoimidazole ribotide. ATP + 2-(Formamido)-N1-(5'-phosphoribosyl)acetamidine <=> ADP + Orthophosphate + Aminoimidazole ribotide (R04208, EC 6.3.3.1). Catalysed by phosphoribosylformylglycinamidine cyclo-ligase: J421_3112.
- Aminoimidazole ribotide <=> 5-Carboxyamino-1-(5-phospho-D-ribosyl)imidazole. ATP + Aminoimidazole ribotide + HCO3- <=> ADP + Orthophosphate + 5-Carboxyamino-1-(5-phospho-D-ribosyl)imidazole (R07404, EC 6.3.4.18). Catalysed by 5-(carboxyamino)imidazole ribonucleotide synthase: J421_3785.
- 5-Carboxyamino-1-(5-phospho-D-ribosyl)imidazole <=> 1-(5-Phospho-D-ribosyl)-5-amino-4-imidazolecarboxylate (R07405, EC 5.4.99.18). Catalysed by 5-(carboxyamino)imidazole ribonucleotide mutase: J421_3784.
- 1-(5-Phospho-D-ribosyl)-5-amino-4-imidazolecarboxylate <=> 1-(5'-Phosphoribosyl)-5-amino-4-(N-succinocarboxamide)-imidazole. ATP + 1-(5-Phospho-D-ribosyl)-5-amino-4-imidazolecarboxylate + L-Aspartate <=> ADP + Orthophosphate + 1-(5'-Phosphoribosyl)-5-amino-4-(N-succinocarboxamide)-imidazole (R04591, EC 6.3.2.6). Catalysed by phosphoribosylaminoimidazole-succinocarboxamide synthase: J421_3374.
- 1-(5'-Phosphoribosyl)-5-amino-4-(N-succinocarboxamide)-imidazole <=> 1-(5'-Phosphoribosyl)-5-amino-4-imidazolecarboxamide. 1-(5'-Phosphoribosyl)-5-amino-4-(N-succinocarboxamide)-imidazole <=> Fumarate + 1-(5'-Phosphoribosyl)-5-amino-4-imidazolecarboxamide (R04559, EC 4.3.2.2). Catalysed by adenylosuccinate lyase: J421_3373.
- 1-(5'-Phosphoribosyl)-5-amino-4-imidazolecarboxamide <=> 1-(5'-Phosphoribosyl)-5-formamido-4-imidazolecarboxamide. 10-Formyltetrahydrofolate + 1-(5'-Phosphoribosyl)-5-amino-4-imidazolecarboxamide <=> Tetrahydrofolate + 1-(5'-Phosphoribosyl)-5-formamido-4-imidazolecarboxamide (R04560, EC 2.1.2.3). Catalysed by phosphoribosylaminoimidazolecarboxamide formyltransferase / IMP cyclohydrolase: J421_2989.
- (2S,3S)-3-Hydroxy-2-methylbutanoyl-CoA <=> 2-Methylacetoacetyl-CoA. (2S,3S)-3-Hydroxy-2-methylbutanoyl-CoA + NAD+ <=> 2-Methylacetoacetyl-CoA + NADH + H+ (R04203, EC 1.1.1.35). Catalysed by 3-hydroxyacyl-CoA dehydrogenase / enoyl-CoA hydratase / 3-hydroxybutyryl-CoA epimerase: J421_4542.
- (2S,3S)-3-Hydroxy-2-methylbutanoyl-CoA <=> 2-Methylbut-2-enoyl-CoA. (2S,3S)-3-Hydroxy-2-methylbutanoyl-CoA <=> 2-Methylbut-2-enoyl-CoA + H2O (R04204, EC 4.2.1.17). Catalysed by 3-hydroxyacyl-CoA dehydrogenase / enoyl-CoA hydratase / 3-hydroxybutyryl-CoA epimerase: J421_4542.
- 2-Octaprenyl-6-methoxy-1,4-benzoquinone <=> 2-Octaprenyl-3-methyl-6-methoxy-1,4-benzoquinone. 2-Octaprenyl-6-methoxy-1,4-benzoquinone + S-Adenosyl-L-methionine <=> 2-Octaprenyl-3-methyl-6-methoxy-1,4-benzoquinone + S-Adenosyl-L-homocysteine (R04990). Catalysed by demethylmenaquinone methyltransferase / 2-methoxy-6-polyprenyl-1,4-benzoquinol methylase: J421_3907.
- Ethanol <=> Acetaldehyde. Ethanol + 2 Ferricytochrome c <=> 2 Ferrocytochrome c + Acetaldehyde + 2 H+ (R05198, EC 1.1.2.8). Catalysed by alcohol dehydrogenase (cytochrome c): J421_2725.
- meso-2,3-Butanediol <=> (R)-Acetoin. meso-2,3-Butanediol + NAD+ <=> (R)-Acetoin + NADH + H+ (R10505, EC 1.1.1.-). Catalysed by meso-butanediol dehydrogenase / (S,S)-butanediol dehydrogenase / diacetyl reductase: J421_2051.
- D-Fructose <=> D-Fructose 6-phosphate. ATP + D-Fructose <=> ADP + D-Fructose 6-phosphate (R00760, EC 2.7.1.4). Catalysed by fructokinase: J421_4688, J421_5978.
- Sucrose <=> D-Fructose. Sucrose + H2O <=> D-Fructose + D-Glucose (R00801, EC 3.2.1.20). Catalysed by alpha-glucosidase: J421_4857, J421_4860, J421_5624.
- UDP-glucose <=> alpha,alpha'-Trehalose 6-phosphate. UDP-glucose + alpha-D-Glucose 6-phosphate <=> UDP + alpha,alpha'-Trehalose 6-phosphate (R02737, EC 2.4.1.15). Catalysed by trehalose 6-phosphate synthase: J421_2376; trehalose 6-phosphate synthase/phosphatase: J421_1861.
- alpha,alpha'-Trehalose 6-phosphate <=> alpha,alpha-Trehalose. alpha,alpha'-Trehalose 6-phosphate + H2O <=> alpha,alpha-Trehalose + Orthophosphate (R02778, EC 3.1.3.12). Catalysed by trehalose 6-phosphate phosphatase: J421_2377; trehalose 6-phosphate synthase/phosphatase: J421_1861.
- (S)-3-Methyl-2-oxopentanoic acid + Enzyme N6-(lipoyl)lysine <=> [Dihydrolipoyllysine-residue (2-methylpropanoyl)transferase] S-(2-methylbutanoyl)dihydrolipoyllysine + CO2 (R04225, EC 1.2.4.4). Catalysed by 2-oxoisovalerate dehydrogenase E1 component: J421_3713, J421_4471.
- Prephytoene diphosphate <=> all-trans-Phytoene + Diphosphate (R07270, EC 2.5.1.32). Catalysed by 15-cis-phytoene synthase: J421_1840.
- Enzyme N6-(dihydrolipoyl)lysine + NAD+ <=> Enzyme N6-(lipoyl)lysine + NADH + H+ (R07618, EC 1.8.1.4). Catalysed by dihydrolipoyl dehydrogenase: J421_2383, J421_2662.

Other genes on the map
- J421_3382: pyruvate, phosphate dikinase [K01006; EC 2.7.9.1]
- J421_3273: Phosphate acyltransferase [K03621; EC 2.3.1.274]
- J421_4235: Nitrilase/cyanide hydratase and apolipoprotein N-acyltransferase [K12251; EC 3.5.1.53]
- J421_2826: hypothetical protein [K28013; EC 4.3.1.12]

Modules complete in this genome
- Lysine biosynthesis, DAP aminotransferase pathway, aspartate => lysine (M00527)
- Valine/isoleucine biosynthesis, pyruvate => valine / 2-oxobutanoate => isoleucine (M00019)
- Tryptophan biosynthesis, chorismate => tryptophan (M00023)
- Threonine biosynthesis, aspartate => homoserine => threonine (M00018)
- Lycopene biosynthesis, geranylgeranyl-PP => lycopene (M00097)
- Leucine biosynthesis, 2-oxoisovalerate => 2-oxoisocaproate (M00432)
- Siroheme biosynthesis, glutamyl-tRNA => siroheme (M00846)
- dTDP-L-Rha biosynthesis, Glc-1P => dTDP-L-Rha (M00793)
